Cholesterol metabolism in Mycobacterium abscessus 3A 0930 S
Subsystem of AGORA2 Mycobacterium abscessus 3A 0930 S, a genome-scale metabolic model of Mycobacterium abscessus 3A 0930 S, version 2.01. It holds 3 reactions and 2 genes.
Reactions are grouped by the subsystem they have in other AGORA2 strains.

reaction | equation | compartment | EC | gene rule | PMID
Dimethylallyltranstransferase | Dimethylallyl diphosphate + Isopentenyl diphosphate → Geranyl diphosphate + Diphosphate | cytoplasm | 2.5.1.1 | unknown genes and HJ92_RS17650 | -
Geranyltranstransferase | Geranyl diphosphate + Isopentenyl diphosphate → Farnesyl diphosphate + Diphosphate | cytoplasm | 2.5.1.10 | HJ92_RS05880 or unknown genes and HJ92_RS17650 and unknown gene) | -
Farnesyltranstransferase | Farnesyl diphosphate + Isopentenyl diphosphate → 2-trans,6-trans,10-trans-geranylgeranyl diphosphate(3-) + Diphosphate | cytoplasm | 2.5.1.29 | HJ92_RS05880 or HJ92_RS17650 | -